One subsystem of Mycoplasma_L_sp__MAG_01__testmultiplegenomes_RAST_fbamodel_SEED_model (TheMEMOLab/SalmonMicrobialGenomeAtlas_SMGA), a genome-scale metabolic model of an organism or community that the file does not name: 3 reactions and 6 genes.
The model file names no subsystems; reactions are grouped by the subsystem or pathway that their identifiers have in BiGG, VMH, KEGG or MetaCyc, so a group may be only a fragment of its pathway.

- Sedoheptulose 1,7-bisphosphate <=> Glycerone-phosphate + D-Erythrose4-phosphate in the cytosol_0. Sedoheptulose 1,7-bisphosphate D-glyceraldehyde-3-phosphate-lyase (EC 4.1.2.-, 4.1.2.13), encoded by Mycoplasma_L_sp._MAG_01__testmultiplegenomes.RAST.CDS.127 or Mycoplasma_L_sp._MAG_01__testmultiplegenomes.RAST.CDS.126.
- D-fructose-6-phosphate + Glyceraldehyde3-phosphate <=> D-Xylulose5-phosphate + D-Erythrose4-phosphate in the cytosol_0. D Fructose 6 phosphate D glyceraldehyde 3 phosphate glycolaldehyde transferase (EC 2.2.1.1), encoded by Mycoplasma_L_sp._MAG_01__testmultiplegenomes.RAST.CDS.626 or Mycoplasma_L_sp._MAG_01__testmultiplegenomes.RAST.CDS.629 or Mycoplasma_L_sp._MAG_01__testmultiplegenomes.RAST.CDS.627 or Mycoplasma_L_sp._MAG_01__testmultiplegenomes.RAST.CDS.628.
- Sedoheptulose 1,7-bisphosphate + H2O => Phosphate + Sedoheptulose7-phosphate in the cytosol_0. Sedoheptulose 1,7-bisphosphate 1-phosphohydrolase (EC 3.1.3.11, 3.1.3.37), encoded by unknown gene.

Genes: Mycoplasma_L_sp._MAG_01__testmultiplegenomes.RAST.CDS.127, Mycoplasma_L_sp._MAG_01__testmultiplegenomes.RAST.CDS.126, Mycoplasma_L_sp._MAG_01__testmultiplegenomes.RAST.CDS.626, Mycoplasma_L_sp._MAG_01__testmultiplegenomes.RAST.CDS.629, Mycoplasma_L_sp._MAG_01__testmultiplegenomes.RAST.CDS.627, Mycoplasma_L_sp._MAG_01__testmultiplegenomes.RAST.CDS.628

Subsystem: Carbon fixation in photosynthetic organisms